Phenylobacterium-zucineum (paromita98/RECONSTRUCTION-OF-GENOME-SCALE-METABOLIC-MODEL): starch degradation I
Organism: Phenylobacterium zucineum
13 reactions and 2 genes.

1. sucrose glucohydrolase, EC 3.2.1.20
   H2O + Sucrose => D-Glucose + D-Fructose  (cytosol)
   Genes: NC_011144_1_3567905_3569395
   KEGG R00801, R06087; MetaNetX MNXR104638

2. Maltodextrin glucosidase (maltotriose), EC 3.2.1.20
   H2O + Amylotriose => D-Glucose + Maltose  (cytosol)
   Genes: NC_011144_1_3567905_3569395
   MetaNetX MNXR101619

3. maltose glucohydrolase, EC 3.2.1.20
   H2O + Maltose => 2 D-Glucose  (cytosol)
   Genes: NC_011144_1_3567905_3569395
   KEGG R00028; MetaNetX MNXR101350

4. Maltodextrin glucosidase (dextrin), EC 3.2.1.20
   5 H2O + Dextrin => 6 D-Glucose  (cytosol)
   Genes: NC_011144_1_3567905_3569395

5. maltose glucohydrolase, EC 3.2.1.20
   H2O + alpha-Maltose => 2 ALPHA-D-GLUCOSE  (cytosol)
   Genes: NC_011144_1_3567905_3569395

6. maltose glucohydrolase, EC 3.2.1.20
   H2O + beta-Maltose => 2 ALPHA-D-GLUCOSE  (cytosol)
   Genes: NC_011144_1_3567905_3569395

7. sucrose glucohydrolase, EC 3.2.1.20
   H2O + Sucrose => beta-D-Glucose + D-Fructose  (cytosol)
   Genes: NC_011144_1_3567905_3569395

8. sucrose glucohydrolase, EC 3.2.1.20
   H2O + Sucrose => D-Fructose + ALPHA-D-GLUCOSE  (cytosol)
   Genes: NC_011144_1_3567905_3569395

9. maltodextrin glucosidase, EC 3.2.1.20
   3 H2O + Maltodextrin => 4 D-Glucose  (cytosol)
   Genes: NC_011144_1_3567905_3569395

10. alpha or beta glcosidase (acting on maltotridecaose), EC 3.2.1.1
   Maltotridecaose-e0 + 6 H2O => D-Glucose + 6 Maltose  (extracellular space)
   Genes: NC_011144_1_3567881_3569422

11. alpha or beta glcosidase (acting on maltooctaose), EC 3.2.1.1
   3 H2O + Maltooctaose-e0 => 4 Maltose  (extracellular space)
   Genes: NC_011144_1_3567881_3569422

12. alpha or beta glcosidase (acting on maltohexose), EC 3.2.1.1
   2 H2O + Maltohexaose-e0 => 3 Maltose  (extracellular space)
   Genes: NC_011144_1_3567881_3569422

13. alpha or beta glcosidase (acting on maltoundecaose), EC 3.2.1.1
   5 H2O + Maltoundecaose-e0 => D-Glucose + 5 Maltose  (extracellular space)
   Genes: NC_011144_1_3567881_3569422

Genes: NC_011144_1_3567905_3569395, NC_011144_1_3567881_3569422